Ubiquinone and other terpenoid-quinone biosynthesis - Brachybacterium sp. P6-10-X1
KEGG pathway brx00130
Organism: Brachybacterium sp. P6-10-X1 (Prokaryotes > Bacteria > Actinomycetota > Brachybacterium)
Derived from the reference map by orthology, which does not show that the pathway is active here.
Class: Metabolism > Metabolism of cofactors and vitamins

Ubiquinone (UQ), also called coenzyme Q, and plastoquinone (PQ) are electron carriers in oxidative phosphorylation and photosynthesis, respectively. The quinoid nucleus of ubiquinone is derived from the shikimate pathway; 4-hydroxybenzoate is directly formed from chorismate in bacteria, while it can be formed from either chorismate or tyrosine in yeast. The following biosynthesis of terpenoid moiety involves reactions of prenylation, decarboxylation, and three hydroxylations alternating with three methylations. The order of these reactions are somewhat different between bacteria and yeast. Phylloquinone (vitamin K1), menaquinone (vitamin K2), and tocopherol (vitamin E) are fat-soluble vitamins. Phylloquinone is a compound present in all photosynthetic plants serving as a cofactor for photosystem I-mediated electron transport. Menaquinone is an obligatory component of the electron-transfer pathway in bacteria.

Menaquinone biosynthesis, chorismate (+ polyprenyl-PP) => menaquinol (module M00116, partly present)
1. Chorismate <=> Isochorismate (R01717, EC 5.4.4.2). Catalysed by menaquinone-specific isochorismate synthase: BH708_08590.
2. Isochorismate => 2-Succinyl-5-enolpyruvyl-6-hydroxy-3-cyclohexene-1-carboxylate. Isochorismate + 2-Oxoglutarate <=> 2-Succinyl-5-enolpyruvyl-6-hydroxy-3-cyclohexene-1-carboxylate + CO2 (R08165, EC 2.2.1.9). Catalysed by 2-succinyl-5-enolpyruvyl-6-hydroxy-3-cyclohexene-1-carboxylate synthase: BH708_08600.
3. 2-Succinyl-5-enolpyruvyl-6-hydroxy-3-cyclohexene-1-carboxylate => (1R,6R)-6-Hydroxy-2-succinylcyclohexa-2,4-diene-1-carboxylate. Reaction R08166. No gene is listed for this step.
4. (1R,6R)-6-Hydroxy-2-succinylcyclohexa-2,4-diene-1-carboxylate => 2-Succinylbenzoate. 2-Succinylbenzoate + H2O <=> (1R,6R)-6-Hydroxy-2-succinylcyclohexa-2,4-diene-1-carboxylate (R04031, EC 4.2.1.113). Catalysed by o-succinylbenzoate synthase: BH708_08605.
5. 2-Succinylbenzoate => 2-Succinylbenzoyl-CoA. ATP + 2-Succinylbenzoate + CoA <=> AMP + Diphosphate + 2-Succinylbenzoyl-CoA (R04030, EC 6.2.1.26). Catalysed by o-succinylbenzoate---CoA ligase: BH708_08615.
6. 2-Succinylbenzoyl-CoA <=> 1,4-Dihydroxy-2-naphthoyl-CoA. 2-Succinylbenzoyl-CoA <=> 1,4-Dihydroxy-2-naphthoyl-CoA + H2O (R07263, EC 4.1.3.36). Catalysed by naphthoate synthase: BH708_08610.
7. 1,4-Dihydroxy-2-naphthoyl-CoA => 1,4-Dihydroxy-2-naphthoate. Reaction R07262. No gene is listed for this step.
8. 1,4-Dihydroxy-2-naphthoate + all-trans-Polyprenyl diphosphate => Demethylmenaquinol. all-trans-Polyprenyl diphosphate + 1,4-Dihydroxy-2-naphthoate <=> Demethylmenaquinol + Diphosphate + CO2 (R10757, EC 2.5.1.74). Catalysed by 1,4-dihydroxy-2-naphthoate polyprenyltransferase: BH708_08620.
9. Demethylmenaquinol => Menaquinol. Demethylmenaquinol + S-Adenosyl-L-methionine <=> Menaquinol + S-Adenosyl-L-homocysteine (R09736, EC 2.1.1.163). Catalysed by demethylmenaquinone methyltransferase / 2-methoxy-6-polyprenyl-1,4-benzoquinol methylase: BH708_01210.

Further reactions
2-Methoxy-6-all-trans-polyprenyl-1,4-benzoquinol => 5-Methoxy-2-methyl-3-(all-trans-polyprenyl)benzene-1,4-diol. S-Adenosyl-L-methionine + 2-Methoxy-6-all-trans-polyprenyl-1,4-benzoquinol <=> S-Adenosyl-L-homocysteine + 5-Methoxy-2-methyl-3-(all-trans-polyprenyl)benzene-1,4-diol (R09737, EC 2.1.1.201). Catalysed by demethylmenaquinone methyltransferase / 2-methoxy-6-polyprenyl-1,4-benzoquinol methylase: BH708_01210.
Phylloquinone => Phylloquinol. Phylloquinone + NADH + H+ <=> Phylloquinol + NAD+ (R03816, EC 1.6.5.2). Catalysed by NAD(P)H dehydrogenase (quinone): BH708_01295, BH708_15585; NAD(P)H dehydrogenase (quinone): BH708_11190, BH708_08855.
Menaquinone => Menaquinol. Menaquinone + H+ + NADH <=> Menaquinol + NAD+ (R02964, EC 1.6.5.2). Catalysed by NAD(P)H dehydrogenase (quinone): BH708_01295, BH708_15585; NAD(P)H dehydrogenase (quinone): BH708_11190, BH708_08855.
2-Polyprenyl-6-methoxy-1,4-benzoquinone + S-Adenosyl-L-methionine <=> 2-Polyprenyl-3-methyl-6-methoxy-1,4-benzoquinone + S-Adenosyl-L-homocysteine (R08774). Catalysed by demethylmenaquinone methyltransferase / 2-methoxy-6-polyprenyl-1,4-benzoquinol methylase: BH708_01210.

Compounds on the reference map, across all species
L-Tyrosine; 4-Hydroxybenzoate; p-Coumaroyl-CoA; Chorismate; Geranyl diphosphate; Geranylgeranyl diphosphate; Ubiquinol; trans-Cinnamate; Homogentisate; 4-Coumarate; Menaquinone; Isochorismate; 3-(4-Hydroxyphenyl)pyruvate; Phylloquinone; alpha-Tocopherol; gamma-Tocopherol; 2-Succinylbenzoate; 4-Hydroxybenzoyl-CoA; 2-Succinylbenzoyl-CoA; Phylloquinol; 1,4-Dihydroxy-2-naphthoate; (R)-3-(4-Hydroxyphenyl)lactate; 4-(beta-D-Glucosyloxy)benzoate; all-trans-Nonaprenyl diphosphate; Phytyl diphosphate; 2-Polyprenylphenol; (1R,6R)-6-Hydroxy-2-succinylcyclohexa-2,4-diene-1-carboxylate; Menaquinol; all-trans-Polyprenyl diphosphate; 4-Hydroxy-3-polyprenylbenzoate; Vitamin K1 epoxide; Spirodilactone; Geranylhydroquinone; 2-Phytyl-1,4-naphthoquinone; delta-Tocopherol; beta-Tocopherol; alpha-Tocotrienol; beta-Tocotrienol; gamma-Tocotrienol; delta-Tocotrienol; 1,4-Dihydroxy-2-naphthoyl-CoA; 2-Methyl-6-phytylquinol; 2,3-Dimethyl-5-phytylquinol; 2-Succinyl-5-enolpyruvyl-6-hydroxy-3-cyclohexene-1-carboxylate; Plastoquinol-9; Futalosine; Dehypoxanthine futalosine; Cyclic dehypoxanthine futalosine; 1,4-Dihydroxy-6-naphthoate; Shikonin; 2-Polyprenyl-6-hydroxyphenol; 2-Polyprenyl-6-methoxyphenol; 3,4-Dihydroxy-5-polyprenylbenzoate; 3-Methoxy-4-hydroxy-5-polyprenylbenzoate; 2-Methyl-6-solanyl-1,4-benzoquinol; Geranyl-hydroxybenzoate; 3''-Hydroxy-geranylhydroquinone; Deoxyshikonin; Dihydroechinofuran; Dihydroshikonofuran; Demethylmenaquinol; 2-Methoxy-6-all-trans-polyprenyl-1,4-benzoquinol; 5-Methoxy-2-methyl-3-(all-trans-polyprenyl)benzene-1,4-diol; 2,3-Epoxymenaquinone; 6-Geranylgeranyl-2-methylbenzene-1,4-diol; 6-Geranylgeranyl-2,3-dimethylbenzene-1,4-diol; 3-[(1-Carboxyvinyl)oxy]benzoate; 6-Amino-6-deoxyfutalosine; Demethylphylloquinol; 3-Demethylubiquinol; 2-Carboxy-1,4-naphthoquinone

Related pathways
Oxidative phosphorylation; Phenylalanine, tyrosine and tryptophan biosynthesis; Terpenoid backbone biosynthesis
